panAcinetobacter_radioresistens (opencobra/cobratoolbox): Valine, leucine, and isoleucine metabolism
Organism: an organism or community that the file does not name
36 reactions and 43 genes.

reaction | equation | compartment | EC | gene rule | PMID
3HBCOAHL: 3-hydroxyisobutyryl-CoA hydrolase | (S)-3-Hydroxyisobutyryl-CoA + H2O → 3-hydroxy-2-methylpropanoate + CoA + H+ | cytosol | 3.1.2.4 | (g.31202.CDS.843 or g.31202.CDS.524) or (g.31202.CDS.843 or g.31202.CDS.524) | -
HIBD: 3 hydroxyisobutyrate dehydrogenase | 3-hydroxy-2-methylpropanoate + NAD+ → 2-methyl-3-oxopropanoate + H+ + NADH | cytosol | - | (g.31202.CDS.104 or g.31202.CDS.2961) or (g.31202.CDS.822 or g.31202.CDS.1464 or g.31202.CDS.1860 or g.31202.CDS.1577) or (g.31202.CDS.2961 or g.31202.CDS.104) | -
MMSAD1: methylmalonate-semialdehyde dehydrogenase | 2-methyl-3-oxopropanoate + CoA + NAD+ → CO2 + NADH + Propanoyl-CoA | cytosol | 1.2.1.27 | g.31202.CDS.193 | -
DHAD1: dihydroxy-acid dehydratase (2,3-dihydroxy-3-methylbutanoate) | (R)-2,3-Dihydroxy-3-methylbutanoate → 3-methyl-2-oxobutanoate + H2O | cytosol | 4.2.1.9 | 1217674.3.peg.1632 | -
3MOBS: 3-methyl-2-oxobutanoate synthase | 3-Carboxy-3-hydroxy-4-methylpentanoate + CoA + H+ ⇌ 3-methyl-2-oxobutanoate + Acetyl-CoA + H2O | cytosol | - | 1217674.3.peg.1187 | -
OIVD2: 2-oxoisovalerate dehydrogenase (acylating; 3-methyl-2-oxobutanoate) | 3-methyl-2-oxobutanoate + CoA + NAD+ → CO2 + isobutyryl-CoA(4-) + NADH | cytosol | 1.2.1.25 | - | -
ACOADH2: acyl-CoA dehydrogenase (Isobutiryl-CoA) | 2 isobutyryl-CoA(4-) + O2 → 2 2-Methylprop-2-enoyl-CoA + 2 H2O | cytosol | 1.3.99.2 | g.31202.CDS.478 or g.31202.CDS.2434 or g.31202.CDS.605 or g.31202.CDS.348 or g.31202.CDS.638 or g.31202.CDS.2297 or g.31202.CDS.432 or g.31202.CDS.789 | -
IBCOAMPO: 2-Methylpropanoyl-coa[c]:(acceptor) 2,3-oxidoreductase | FAD + isobutyryl-CoA(4-) ⇌ 2-Methylprop-2-enoyl-CoA + FADH2 | cytosol | - | g.31202.CDS.70 or g.31202.CDS.125 | -
VALTA: Valine Transaminase | 2-Oxoglutarate + L-valine ⇌ 3-methyl-2-oxobutanoate + L-glutamate | cytosol | 2.6.1.42, 2.6.1.6 | 1217674.3.peg.1148 | -
ILETA: Isoleucine Transaminase | 2-Oxoglutarate + L-isoleucine ⇌ 3-methyl-2-oxopentanoate + L-glutamate | cytosol | 2.6.1.42 | 1217674.3.peg.1148 | -
OIVD3: 2-oxoisovalerate dehydrogenase (acylating; 3-methyl-2-oxopentanoate) | 3-methyl-2-oxopentanoate + CoA + NAD+ → 2-methylbutanoyl-CoA(4-) + CO2 + NADH | cytosol | 1.2.1, 1.2.1.25 | - | -
2MECOAOX: (S)-2-methylbutanoyl-coa[c]:acceptor 2,3-oxidoreductase | 2-methylbutanoyl-CoA(4-) + FAD ⇌ 2-methylcrotonoyl-CoA(4-) + FADH2 | cytosol | - | g.31202.CDS.70 or g.31202.CDS.125 | -
ACOAD20: (S)-2-methylbutanoyl-CoA:oxygen 2,3-oxidoreductase | 2 2-methylbutanoyl-CoA(4-) + O2 → 2 2-methylcrotonoyl-CoA(4-) + 2 H2O | cytosol | 1.3.99.2 | (g.31202.CDS.2138 or g.31202.CDS.908) or (g.31202.CDS.478 or g.31202.CDS.605 or g.31202.CDS.2434 or g.31202.CDS.638 or g.31202.CDS.348 or g.31202.CDS.2297 or g.31202.CDS.432 or g.31202.CDS.789) | -
LEUTA: Leucine Transaminase | 2-Oxoglutarate + L-leucine ⇌ 4-methyl-2-oxopentanoate + L-glutamate | cytosol | 2.6.1.42, 2.6.1.6, 2.6.1.67 | 1217674.3.peg.1148 | -
OIVD1r: 2-oxoisovalerate dehydrogenase (acylating; 4-methyl-2-oxopentaoate) | 4-methyl-2-oxopentanoate + CoA + NAD+ ⇌ CO2 + Isovaleryl-CoA + NADH | cytosol | 1.2.1, 1.2.1.25 | - | -
ACOAD8: 3-Methylbutanoyl-CoA:(acceptor) 2,3-oxidoreductase | FAD + Isovaleryl-CoA ⇌ 3-methylbut-2-enoyl-CoA(4-) + FADH2 | cytosol | - | g.31202.CDS.1488 | -
MCCCr: Methylcrotonyl-CoA carboxylase | 3-methylbut-2-enoyl-CoA(4-) + ATP + Bicarbonate ⇌ trans-3-methylglutaconyl-CoA(5-) + ADP + H+ + phosphate | cytosol | - | g.31202.CDS.1729 or (unknown gene and g.31202.CDS.1763) | -
MGCOAH: (S)-3-Hydroxy-3-methylglutaryl-CoA hydro-lyase | Hydroxymethylglutaryl-CoA ⇌ trans-3-methylglutaconyl-CoA(5-) + H2O | cytosol | - | g.31202.CDS.1352 or g.31202.CDS.1352 | -
IPMDr: 3-isopropylmalate dehydrogenase (EC 1.1.1.85) | 3-Carboxy-2-hydroxy-4-methylpentanoate + NAD+ ⇌ 3-Carboxy-4-methyl-2-oxopentanoate + H+ + NADH | cytosol | - | 1217674.3.peg.1244 | -
OMCDC: 2-Oxo-4-methyl-3-carboxypentanoate decarboxylation | 3-Carboxy-4-methyl-2-oxopentanoate + H+ → 4-methyl-2-oxopentanoate + CO2 | cytosol | 1.1.1.85 | g.31202.CDS.1494 | -
IPPMIa: 3-isopropylmalate dehydratase | 3-Carboxy-2-hydroxy-4-methylpentanoate ⇌ 2-Isopropylmaleate + H2O | cytosol | 4.2.1.33 | 1217674.3.peg.1246 or 1217674.3.peg.1247 | -
IPPMIb: 2-isopropylmalate hydratase | 2-Isopropylmaleate + H2O ⇌ 3-Carboxy-3-hydroxy-4-methylpentanoate | cytosol | 4.2.1.33 | g.31202.CDS.1250 or g.31202.CDS.1236 or (g.31202.CDS.1250 and g.31202.CDS.1236) | -
KARA1: ketol-acid reductoisomerase (2,3-dihydroxy-3-methylbutanoate) | (R)-2,3-Dihydroxy-3-methylbutanoate + NADP+ ⇌ (S)-2-Acetolactate + H+ + NADPH | cytosol | 1.1.1.383, 1.1.1.86 | 1217674.3.peg.1119 | -
ACLS_b: 2-Acetolactate pyruvate-lyase (carboxylating) | (S)-2-Acetolactate + Thiamine diphosphate ⇌ Hydroxy ethyl Thiamin diphosphate + Pyruvate | cytosol | 2.2.1.6 | 1217674.3.peg.1120 or 1217674.3.peg.1121 | -
ACHBPL: (S)-2-Aceto-2-hydroxybutanoate pyruvate-lyase (carboxylating) | 2-Oxobutanoate + Hydroxy ethyl Thiamin diphosphate ⇌ (S)-2-Aceto-2-hydroxybutanoate + Thiamine diphosphate | cytosol | - | 1217674.3.peg.1120 or 1217674.3.peg.1121 | -
2AHBUTI: (S)-2-Aceto-2-hydroxybutanoate isomerase | (S)-2-Aceto-2-hydroxybutanoate ⇌ (R)-3-Hydroxy-3-methyl-2-oxopentanoate | cytosol | - | g.31202.CDS.950 or g.31202.CDS.950 | -
23DHMPO: (R)-2,3-Dihydroxy-3-methylpentanoate:NADP+ oxidoreductase | (R)-2,3-Dihydroxy-3-methylpentanoate + NADP+ ⇌ (R)-3-Hydroxy-3-methyl-2-oxopentanoate + H+ + NADPH | cytosol | - | g.31202.CDS.950 or g.31202.CDS.950 | -
KARA2: ketol-acid reductoisomerase (2-Acetolactate) | (S)-2-Aceto-2-hydroxybutanoate + H+ + NADPH ⇌ (R)-2,3-Dihydroxy-3-methylpentanoate + NADP+ | cytosol | 1.1.1.86 | 1217674.3.peg.1119 | -
DHAD2: Dihydroxy-acid dehydratase (2,3-dihydroxy-3-methylpentanoate) | (R)-2,3-Dihydroxy-3-methylpentanoate → 3-methyl-2-oxopentanoate + H2O | cytosol | 4.2.1.9 | 1217674.3.peg.1632 | -
ACLS_a: pyruvatethiamin diphosphate acetaldehydetransferase | H+ + Pyruvate + Thiamine diphosphate → CO2 + Hydroxy ethyl Thiamin diphosphate | cytosol | - | 1217674.3.peg.1120 or 1217674.3.peg.1121 | -
LPAMS: Lipoamide synthase | S-Acetyldihydrolipoamide + Thiamine diphosphate → Hydroxy ethyl Thiamin diphosphate + lipoamide | cytosol | - | g.31202.CDS.953 | -
ALACI: (S)-2-Acetolactate isomerase | (S)-2-Acetolactate ⇌ 2-Oxo-3-hydroxyisovalerate | cytosol | - | g.31202.CDS.950 | -
KARA3: ketol-acid reductoisomerase (2,3-dihydroxy-3-methylbutanoate) | (R)-2,3-Dihydroxy-3-methylbutanoate + NADP+ ⇌ 2-Oxo-3-hydroxyisovalerate + H+ + NADPH | cytosol | - | 1217674.3.peg.1119 | -
MACCOAT: 2-Methylacetyl-CoA thiolase | 2-methylacetoacetyl-CoA(4-) + CoA → Acetyl-CoA + Propanoyl-CoA | cytosol | 2.3.1.16, 2.3.1.9 | g.31202.CDS.1432 or g.31202.CDS.1556 or g.31202.CDS.511 or g.31202.CDS.2849 | -
MMSAD3: methylmalonate-semialdehyde dehydrogenase (malonic semialdehyde) | CoA + 3-oxopropanoate + NAD+ → Acetyl-CoA + CO2 + NADH | cytosol | 1.2.1, 1.2.1.18, 1.2.1.27 | g.31202.CDS.193 | -
OCOAT1: 3-oxoacid CoA-transferase (Succinyl-CoA: acetoacetate) | Acetoacetate + Succinyl-CoA → Acetoacetyl-CoA + Succinate | cytosol | 2.8.3.5 | - | -